A KEGG organism pathway
Organism: Wigglesworthia glossinidia endosymbiont of Glossina brevipalpis (Prokaryotes > Bacteria > Enterobacteria > Wigglesworthia)
Derived from the reference map by orthology, which does not show that the pathway is active here.

[Reaction sequence 1]
1. D-Fructose 6-phosphate + D-Glyceraldehyde 3-phosphate <=> D-Erythrose 4-phosphate + D-Xylulose 5-phosphate (R01067, EC 2.2.1.1). Catalysed by transketolase: tktB.
2. D-Erythrose 4-phosphate + D-Fructose 6-phosphate <=> Sedoheptulose 7-phosphate + D-Glyceraldehyde 3-phosphate. Sedoheptulose 7-phosphate + D-Glyceraldehyde 3-phosphate <=> D-Erythrose 4-phosphate + D-Fructose 6-phosphate (R08575, EC 2.2.1.2). Catalysed by transaldolase: talA.
3. Sedoheptulose 7-phosphate + D-Glyceraldehyde 3-phosphate <=> D-Ribose 5-phosphate + D-Xylulose 5-phosphate (R01641, EC 2.2.1.1). Catalysed by transketolase: tktB.
4. D-Xylulose 5-phosphate <=> D-Ribulose 5-phosphate. D-Ribulose 5-phosphate <=> D-Xylulose 5-phosphate (R01529, EC 5.1.3.1). Catalysed by ribulose-phosphate 3-epimerase: rpe.
5. D-Ribulose 5-phosphate <=> D-Ribose 5-phosphate. D-Ribose 5-phosphate <=> D-Ribulose 5-phosphate (R01056, EC 5.3.1.6). Catalysed by ribose 5-phosphate isomerase A: rpiA.

[Reaction sequence 2 (genes listed for only part of it)]
1. beta-D-Glucose 6-phosphate => D-Glucono-1,5-lactone 6-phosphate. Reaction R02736 or R10907. No gene is listed for this step.
2. D-Glucono-1,5-lactone 6-phosphate => 6-Phospho-D-gluconate. Reaction R02035. No gene is listed for this step.
3. 6-Phospho-D-gluconate => D-Ribulose 5-phosphate. Reaction R01528 or R10221. No gene is listed for this step.
4. D-Ribulose 5-phosphate <=> D-Xylulose 5-phosphate. Reaction R01529 (rpe), as in step 4 of reaction sequence 1.
5. From the product of step 3: D-Ribulose 5-phosphate <=> D-Ribose 5-phosphate. Reaction R01056 (rpiA), as in step 5 of reaction sequence 1.
6. D-Ribose 5-phosphate + D-Xylulose 5-phosphate <=> Sedoheptulose 7-phosphate + D-Glyceraldehyde 3-phosphate. Reaction R01641 (tktB), as in step 3 of reaction sequence 1.
7. Sedoheptulose 7-phosphate + D-Glyceraldehyde 3-phosphate <=> D-Erythrose 4-phosphate + D-Fructose 6-phosphate. Reaction R08575 (talA), as in step 2 of reaction sequence 1.
8. D-Erythrose 4-phosphate + D-Xylulose 5-phosphate <=> D-Fructose 6-phosphate + D-Glyceraldehyde 3-phosphate. Reaction R01067 (tktB), as in step 1 of reaction sequence 1.
9. D-Fructose 6-phosphate <=> alpha-D-Glucose 6-phosphate. alpha-D-Glucose 6-phosphate <=> D-Fructose 6-phosphate (R13199, EC 5.3.1.9). Catalysed by glucose-6-phosphate isomerase: pgi.
10. alpha-D-Glucose 6-phosphate <=> beta-D-Glucose 6-phosphate (R02739, EC 5.3.1.9). Catalysed by glucose-6-phosphate isomerase: pgi.

[Further reactions]
* D-Fructose 1,6-bisphosphate <=> D-Glyceraldehyde 3-phosphate. D-Fructose 1,6-bisphosphate <=> Glycerone phosphate + D-Glyceraldehyde 3-phosphate (R01068, EC 4.1.2.13). Catalysed by fructose-bisphosphate aldolase, class II: fba.
* D-Ribose 5-phosphate <=> 5-Phospho-alpha-D-ribose 1-diphosphate. ATP + D-Ribose 5-phosphate <=> AMP + 5-Phospho-alpha-D-ribose 1-diphosphate (R01049, EC 2.7.6.1). Catalysed by ribose-phosphate pyrophosphokinase: prsA.
* D-Fructose 1,6-bisphosphate => D-Fructose 6-phosphate. D-Fructose 1,6-bisphosphate + H2O <=> D-Fructose 6-phosphate + Orthophosphate (R00762, EC 3.1.3.11). Catalysed by fructose-1,6-bisphosphatase I: fbp.
* alpha-D-Glucose 6-phosphate <=> beta-D-Fructose 6-phosphate (R02740, EC 5.3.1.9). Catalysed by glucose-6-phosphate isomerase: pgi.
* alpha-D-Ribose 1-phosphate <=> D-Ribose 5-phosphate (R01057, EC 5.4.2.2). Catalysed by phosphoglucomutase: pgm.

The pathway described above: Pentose phosphate pathway - Wigglesworthia glossinidia endosymbiont of Glossina brevipalpis
KEGG pathway wbr00030
Class: Metabolism > Carbohydrate metabolism

[Modules complete in this genome]
* PRPP biosynthesis, ribose-5P => PRPP (M00005)
* Pentose phosphate pathway, non-oxidative phase, fructose-6P => ribose-5P (M00007)
